Path2Models BMID000000142610: D-Glutamine and D-glutamate metabolism
Organism: Salmonella enterica subsp. enterica serovar Typhimurium str. U288
7 reactions and 20 genes.
The model assigns no subsystems; reactions are grouped by the KEGG pathway of their KEGG reaction, so a group may be only a fragment of its pathway. Arrows are two-way because the pipeline did not curate directions.

- H2O + L-glutamine zwitterion ⇌ NH4(+) + L-glutamate in the intracellular. L-Glutamine amidohydrolase (EC 1.4.1.13, 1.4.7.1, 3.5.1.2, 3.5.1.38, 4.3.3.6, 6.3.5.4, 6.3.5.5), encoded by STU288_03945 or STU288_20170 or MetaCyc_GH9O_81_MONOMER or MetaCyc_GH9O_82_MONOMER or MetaCyc_GH9O_1776_MONOMER or MetaCyc_GH9O_2859_MONOMER or MetaCyc_GH9O_4143_MONOMER or MetaCyc_GH9O_4144_MONOMER or MetaCyc_GH9O_4811_MONOMER. KEGG R00256.
- H2O + NAD(+) + L-glutamate ⇌ H(+) + NADH(2-) + NH4(+) + 2-oxoglutarate in the intracellular. L-glutamate:NAD+ oxidoreductase (deaminating) (EC 1.4.1.2, 1.4.1.3, 1.4.1.4), encoded by STU288_05340 or STU288_02820 or STU288_16860 or STU288_16865 or MetaCyc_GH9O_2041_MONOMER. KEGG R00243.
- H2O + NADP(+) + L-glutamate ⇌ H(+) + NH4(+) + 2-oxoglutarate + NADPH in the intracellular. L-Glutamate:NADP+ oxidoreductase (deaminating) (EC 1.4.1.13, 1.4.1.2, 1.4.1.3, 1.4.1.4), encoded by STU288_05340 or STU288_02820 or STU288_16860 or STU288_16865 or MetaCyc_GH9O_2041_MONOMER or MetaCyc_GH9O_4143_MONOMER or MetaCyc_GH9O_4144_MONOMER. KEGG R00248.
- NH4(+) + D-glutamate ⇌ D-glutamine + H2O in the intracellular. D-Glutamine amidohydrolase (EC 3.5.1.2, 3.5.1.35, 3.5.1.38), encoded by STU288_03945. KEGG R01579.
- L-glutamate ⇌ D-glutamate in the intracellular. glutamate racemase (EC 5.1.1.3), encoded by STU288_20805 or MetaCyc_GH9O_5106_MONOMER. KEGG R00260.
- H(+) + ADP + phosphate + UDP-N-acetylmuramoyl-L-alanyl-D-glutamate(4-) ⇌ UDP-N-acetylmuramoyl-L-alaninate(3-) + ATP + D-glutamate in the intracellular. UDP-N-acetylmuramoyl-L-alanine:D-glutamate ligase(ADP-forming) (EC 6.3.2.9), encoded by STU288_00630 or MetaCyc_GH9O_159_MONOMER. KEGG R02783.
- H(+) + UDP-N-acetylmuramoyl-L-alaninate(3-) + ADP + phosphate ⇌ ATP + L-alanine zwitterion + UDP-N-acetyl-alpha-D-muramate in the intracellular. UDP-N-acetylmuramate:L-alanine ligase (ADP-forming) (EC 6.3.2.8), encoded by STU288_00645 or MetaCyc_GH9O_162_MONOMER. KEGG R03193.

Genes: STU288_05340, STU288_02820, STU288_16860, STU288_16865, MetaCyc_GH9O_2041_MONOMER, MetaCyc_GH9O_4143_MONOMER, MetaCyc_GH9O_4144_MONOMER, STU288_03945, STU288_20170, MetaCyc_GH9O_81_MONOMER, MetaCyc_GH9O_82_MONOMER, MetaCyc_GH9O_1776_MONOMER, MetaCyc_GH9O_2859_MONOMER, MetaCyc_GH9O_4811_MONOMER, STU288_00645, MetaCyc_GH9O_162_MONOMER, STU288_00630, MetaCyc_GH9O_159_MONOMER, STU288_20805, MetaCyc_GH9O_5106_MONOMER